S66_minglc_871_04-11-2021 (andreas-wagner-uzh/community-assembly-2022): Histidine metabolism
Organism: an organism or community that the file does not name
5 reactions.
The model file names no subsystems; reactions are grouped by the subsystem or pathway that their identifiers have in BiGG, VMH, KEGG or MetaCyc, so a group may be only a fragment of its pathway.

1. 1H-Imidazole-4-ethanamine:oxygen oxidoreductase (deaminating) (R02150)
   H2O + O2 + Histamine → NH3 + H2O2 + Imidazole acetaldehyde  (cytosol)

2. Imidazole acetaldehyde:NAD+ oxidoreductase (R04065)
   H2O + NAD + Imidazole acetaldehyde → NADH + H+ + 4-Imidazoleacetate  (cytosol)

3. beta-Alanyl-N(pai)-methyl-L-histidine hydrolase (R03288)
   H2O + Anserine → ala-B + 1-Methylhistidine  (cytosol)

4. rxn02942 (R04214)
   H2O + Imidazolone acetate → N-Formimino-L-aspartate  (cytosol)

5. N-Formimino-L-glutamate iminohydrolase (R02286)
   H2O + N-Formimino-L-glutamate → NH3 + N-Formyl-L-glutamate  (cytosol)